Latilactobacillus_curvatus_ELA204033_testmultiplegenomes (TheMEMOLab/SalmonMicrobialGenomeAtlas_SMGA): Reactions with no subsystem (part 1 of 2)
Organism: Latilactobacillus curvatus
194 reactions and 173 genes.

1. Adenosine 3 5 bisphosphate 3 phosphohydrolase (R_rxn00137), EC 3.1.3.7
   H2O + Adenosine 3',5'-bisphosphate -> Phosphate + AMP  (cytosol)
   Genes: unknown gene

2. ATP D fructose 6 phosphotransferase (R_rxn00547), EC 2.7.1.1, 2.7.1.4
   ATP + D-Fructose -> ADP + H+ + D-Fructose 6-phosphate  (cytosol)
   Genes: Latilactobacillus_curvatus_ELA204033__testmultiplegenomes.RAST.CDS.1593

3. D glucose 6 phosphate aldose ketose isomerase (R_rxn00558), EC 5.3.1.9
   D-Glucose 6-phosphate <-> D-Fructose 6-phosphate  (cytosol)
   Genes: Latilactobacillus_curvatus_ELA204033__testmultiplegenomes.RAST.CDS.1355

4. D mannose 6 phosphate aldose ketose isomerase (R_rxn00559), EC 5.3.1.8
   D-Mannose 6-phosphate <-> D-Fructose 6-phosphate  (cytosol)
   Genes: Latilactobacillus_curvatus_ELA204033__testmultiplegenomes.RAST.CDS.551

5. 6 phospho beta D glucosyl 1 4 D glucose 6 phosphoglucohydrolase (R_rxn00608), EC 3.2.1.86
   H2O + 6-Phospho-beta-D-glucosyl-(1,4)-D-glucose -> D-Glucose + D-Glucose 6-phosphate  (cytosol)
   Genes: Latilactobacillus_curvatus_ELA204033__testmultiplegenomes.RAST.CDS.1693 or Latilactobacillus_curvatus_ELA204033__testmultiplegenomes.RAST.CDS.1694 or Latilactobacillus_curvatus_ELA204033__testmultiplegenomes.RAST.CDS.1687 or Latilactobacillus_curvatus_ELA204033__testmultiplegenomes.RAST.CDS.753 or Latilactobacillus_curvatus_ELA204033__testmultiplegenomes.RAST.CDS.1236 or Latilactobacillus_curvatus_ELA204033__testmultiplegenomes.RAST.CDS.1688 or Latilactobacillus_curvatus_ELA204033__testmultiplegenomes.RAST.CDS.1686 or Latilactobacillus_curvatus_ELA204033__testmultiplegenomes.RAST.CDS.1772

6. trehalose 6 phosphate phosphate b D glucosyltransferase (R_rxn04020), EC 2.4.1.216
   D-Glucose 6-phosphate + Beta D Glucose 1 phosphate -> Phosphate + Alpha,alpha'-Trehalose 6-phosphate  (cytosol)
   Genes: Latilactobacillus_curvatus_ELA204033__testmultiplegenomes.RAST.CDS.1811

7. Arbutin 6 phosphate glucohydrolase (R_rxn08025), EC 3.2.1.86
   H2O + Arbutin 6-phosphate <-> D-Glucose 6-phosphate + Hydroquinone  (cytosol)
   Genes: Latilactobacillus_curvatus_ELA204033__testmultiplegenomes.RAST.CDS.1687 or Latilactobacillus_curvatus_ELA204033__testmultiplegenomes.RAST.CDS.1693 or Latilactobacillus_curvatus_ELA204033__testmultiplegenomes.RAST.CDS.1694 or Latilactobacillus_curvatus_ELA204033__testmultiplegenomes.RAST.CDS.1236 or Latilactobacillus_curvatus_ELA204033__testmultiplegenomes.RAST.CDS.753 or Latilactobacillus_curvatus_ELA204033__testmultiplegenomes.RAST.CDS.1688 or Latilactobacillus_curvatus_ELA204033__testmultiplegenomes.RAST.CDS.1772 or Latilactobacillus_curvatus_ELA204033__testmultiplegenomes.RAST.CDS.1686

8. 3 Phospho D glyceroyl phosphate phosphohydrolase (R_rxn01103), EC 3.6.1.7
   H2O + 3-Phospho-D-glyceroyl phosphate -> Phosphate + H+ + 3-Phospho-D-glycerate  (cytosol)
   Genes: Latilactobacillus_curvatus_ELA204033__testmultiplegenomes.RAST.CDS.157

9. Acetyl CoA maltose O acetyltransferase (R_rxn01133), EC 2.3.1.79
   Acetyl-CoA + Maltose -> CoA + Acetyl-maltose  (cytosol)
   Genes: Latilactobacillus_curvatus_ELA204033__testmultiplegenomes.RAST.CDS.1045

10. Dihydrolipoamide NAD plus oxidoreductase (R_rxn01241), EC 1.8.1.4
   NAD+ + Dihydrolipoamide <-> H+ + NADH + Lipoamide  (cytosol)
   Genes: Latilactobacillus_curvatus_ELA204033__testmultiplegenomes.RAST.CDS.843

11. O Succinylbenzoyl CoA 1 4 dihydroxy 2 naphthoate lyase (R_rxn02898), EC 4.1.3.36
   O-Succinylbenzoyl-CoA -> CoA + 1,4-Dihydroxy-2-naphthoate  (cytosol)
   Genes: unknown gene

12. ATP L selenomethione S adenosyltransferase (R_rxn03264), EC 2.5.1.6
   ATP + H2O + Selenomethionine -> Phosphate + H+ + Diphosphate + Se-Adenosylselenomethionine  (cytosol)
   Genes: Latilactobacillus_curvatus_ELA204033__testmultiplegenomes.RAST.CDS.403

13. dTDP 6 deoxy L mannose NADP plus 4 oxidoreductase (R_rxn03269), EC 1.1.1.133
   NADP+ + gdprmn <-> H+ + NADPH + gdpormn  (cytosol)
   Genes: Latilactobacillus_curvatus_ELA204033__testmultiplegenomes.RAST.CDS.1281 or Latilactobacillus_curvatus_ELA204033__testmultiplegenomes.RAST.CDS.44

14. Undecaprenyl diphospho N acetylmuramoyl N acetylglucosamine (R_rxn03406), EC 6.3.1.2
   ATP + Ammonium + Undecaprenyl-diphospho-N-acetylmuramoyl-(N-acetylglucosamine)-L-alanyl-D-glutamyl-L-lysyl-D-alanyl-D-alanine -> ADP + Phosphate + H+ + Undecaprenyl-diphospho-N-acetylmuramoyl-(N-acetylglucosamine)-L-alanyl-D-glutaminyl-L-lysyl-D-alanyl-D-alanine  (cytosol)
   Genes: Latilactobacillus_curvatus_ELA204033__testmultiplegenomes.RAST.CDS.1312

15. Undecaprenyl diphospho N acetylmuramoyl N acetylglucosamine (R_rxn03409), EC 6.3.1.2
   ATP + Ammonium + Undecaprenyl-diphospho-N-acetylmuramoyl-(N-acetylglucosamine)-L-ala-D-glu-meso-2,6-diaminopimeloyl-D-ala-D-ala -> ADP + Phosphate + H+ + Undecaprenyl-diphospho-N-acetylmuramoyl-(N-acetylglucosamine)-L-alanyl-D-glutaminyl-meso-2,6-diaminopimeloyl-D-alanyl-D-alanine  (cytosol)
   Genes: Latilactobacillus_curvatus_ELA204033__testmultiplegenomes.RAST.CDS.1312

16. R05613 (R_rxn03892), EC 2.5.1.-, 2.5.1.33
   Isopentenyl diphosphate + All trans Pentaprenyl diphosphate -> H+ + Diphosphate + All trans Hexaprenyl diphosphate  (cytosol)
   Genes: Latilactobacillus_curvatus_ELA204033__testmultiplegenomes.RAST.CDS.649 or Latilactobacillus_curvatus_ELA204033__testmultiplegenomes.RAST.CDS.650

17. R05612 (R_rxn03891), EC 2.5.1.-, 2.5.1.30
   Isopentenyl diphosphate + All trans Hexaprenyl diphosphate -> H+ + Diphosphate + All-trans-Heptaprenyl diphosphate  (cytosol)
   Genes: Latilactobacillus_curvatus_ELA204033__testmultiplegenomes.RAST.CDS.650 and Latilactobacillus_curvatus_ELA204033__testmultiplegenomes.RAST.CDS.649

18. R05611 (R_rxn12008), EC 2.5.1.-
   Isopentenyl diphosphate + All-trans-Heptaprenyl diphosphate -> H+ + Diphosphate + All-trans-Octaprenyl diphosphate  (cytosol)
   Genes: unknown gene

19. R06063 (R_rxn04132)
   H2O + 5-Hydroxyisourate -> H+ + CO2 + alltn_R  (cytosol)
   Genes: unknown gene

20. R06064 (R_rxn04133)
   H2O + 5-Hydroxyisourate -> H+ + CO2 + Allantoin  (cytosol)
   Genes: unknown gene

21. menaquinone biosynthesis protein related (R_rxn04675), EC 2.5.1.64, 4.1.1.71, 4.1.3.-
   H+ + 2-Oxoglutarate + Isochorismate -> Pyruvate + CO2 + 2-Succinyl-6-hydroxy-2,4-cyclohexadiene-1-carboxylate  (cytosol)
   Genes: unknown gene

22. CTP pyruvate 2 O phosphotransferase (R_rxn00411), EC 2.7.1.40
   Pyruvate + CTP -> H+ + Phosphoenolpyruvate + CDP  (cytosol)
   Genes: Latilactobacillus_curvatus_ELA204033__testmultiplegenomes.RAST.CDS.295

23. UTP pyruvate 2 O phosphotransferase (R_rxn00460), EC 2.7.1.40
   Pyruvate + UTP -> H+ + UDP + Phosphoenolpyruvate  (cytosol)
   Genes: Latilactobacillus_curvatus_ELA204033__testmultiplegenomes.RAST.CDS.295

24. 3 deoxy D manno octulosonate D arabinose lyase pyruvate forming (R_rxn01151), EC 4.1.2.23
   Pyruvate + D Arabinose -> 3-Deoxy-D-manno-2-octulosonate  (cytosol)
   Genes: unknown gene

25. stearyl ACP acyl carrier protein transferase (R_rxn05459), EC 2.3.1.3
   H+ + CoA + Octadecanoyl-ACP (n-C18:0ACP) <-> ACP + Stearoyl-CoA (n-C18:0CoA)  (cytosol)
   Genes: Latilactobacillus_curvatus_ELA204033__testmultiplegenomes.RAST.CDS.618

26. myristate acyl carrier protein ligase (R_rxn08014), EC 6.2.1.20
   ATP + ACP + Tetradecanoate (n-C14:0) -> H+ + Diphosphate + AMP + Myristoyl-ACP (n-C14:0ACP)  (cytosol)
   Genes: unknown gene

27. acyl acyl carrier protein synthetase n C14 1 (R_rxn08015), EC 6.2.1.20
   ATP + ACP + Tetradecenoate (n-C14:1) -> 2 H+ + Diphosphate + AMP + Cis-tetradec-7-enoyl-[acyl-carrier protein] (n-C14:1)  (cytosol)
   Genes: Latilactobacillus_curvatus_ELA204033__testmultiplegenomes.RAST.CDS.1511

28. glycerol 3 phosphate acyltransferase C14 1 (R_rxn08548), EC 2.3.1.15
   2 H+ + Glycerol 3-phosphate + Cis-tetradec-7-enoyl-[acyl-carrier protein] (n-C14:1) -> ACP + 1-tetradec-7-enoyl-sn-glycerol 3-phosphate  (cytosol)
   Genes: Latilactobacillus_curvatus_ELA204033__testmultiplegenomes.RAST.CDS.1511

29. Lysophospholipase L1 2 acylglycerophosphotidate n C14 1 periplasm (R_rxn08798), EC 3.1.1.5
   H2O + 1-tetradec-7-enoyl-sn-glycerol 3-phosphate -> 2 H+ + Glycerol 3-phosphate + Tetradecenoate (n-C14:1)  (cytosol)
   Genes: Latilactobacillus_curvatus_ELA204033__testmultiplegenomes.RAST.CDS.115

30. glycerol 3 phosphate acyltransferase C12 0 (R_rxn08546), EC 2.3.1.15
   Glycerol 3-phosphate + Dodecanoyl-ACP (n-C12:0ACP) -> ACP + 1-dodecanoyl-sn-glycerol 3-phosphate  (cytosol)
   Genes: Latilactobacillus_curvatus_ELA204033__testmultiplegenomes.RAST.CDS.1511

31. Lysophospholipase L1 2 acylglycerophosphotidate n C12 0 periplasm (R_rxn08796), EC 3.1.1.5
   H2O + 1-dodecanoyl-sn-glycerol 3-phosphate <-> H+ + Glycerol 3-phosphate + Dodecanoate (n-C12:0)  (cytosol)
   Genes: Latilactobacillus_curvatus_ELA204033__testmultiplegenomes.RAST.CDS.115

32. laurate acyl carrier protein ligase (R_rxn08020), EC 6.2.1.20
   ATP + ACP + Dodecanoate (n-C12:0) -> H+ + Diphosphate + AMP + Dodecanoyl-ACP (n-C12:0ACP)  (cytosol)
   Genes: Latilactobacillus_curvatus_ELA204033__testmultiplegenomes.RAST.CDS.1511

33. 3 hydroxy myristoyl ACP synthesis (R_rxn10100)
   NADPH + Malonyl-[acyl-carrier protein] + Dodecanoyl-ACP (n-C12:0ACP) -> CO2 + NADP+ + ACP + (R)-3-Hydroxytetradecanoyl-[acyl-carrier protein]  (cytosol)
   Genes: unknown gene

34. acyl acyl carrier protein synthetase n C16 1 (R_rxn08017), EC 6.2.1.20
   ATP + ACP + Hexadecenoate (n-C16:1) -> 2 H+ + Diphosphate + AMP + Cis-hexadec-9-enoyl-[acyl-carrier protein] (n-C16:1)  (cytosol)
   Genes: Latilactobacillus_curvatus_ELA204033__testmultiplegenomes.RAST.CDS.1511

35. GramNegativeBiomass auto biomass (bio1)
   40.1102 ATP + 35.5403 H2O + 0.00280616 Thiamine diphosphate + 0.00280616 NAD+ + 0.00280616 Fe2+ + 0.00280616 Iron (Fe3+) + 0.219088 L-Glutamate + 0.219088 L-Glutamine + 0.00280616 NADP+ + 0.00280616 CoA + 0.0908319 UTP + 0.00280616 FMN + 0.00280616 FAD + 0.00280616 Pyridoxal 5'-phosphate + 0.127801 L-Methionine + 0.00280616 S-Adenosyl-L-methionine + 0.179456 L-Serine + 0.00280616 Protoheme + 0.135407 GTP + 0.200831 L-Aspartate + 0.427934 L-Alanine + 0.00280616 UDP-N-acetyl-D-glucosamine + 0.200831 L-Asparagine + 0.50987 Glycine + 0.00280616 Reduced glutathione + 0.00280616 Riboflavin + 0.0841036 CTP + 0.00280616 Putrescine + 0.154519 L-Phenylalanine + 0.120677 L-Tyrosine + 0.0761465 L-Cysteine + 0.00280616 5,6,7,8-Tetrahydrofolate + 0.00280616 10-Formyltetrahydrofolate + 0.211073 L-Threonine + 0.0186176 DATP + 0.00280616 5-Methyltetrahydrofolate + 0.184355 L-Proline + 0.00280616 Adenosylcobalamin + 0.0134264 DGTP + 0.0186176 DTTP + 0.0134264 DCTP + 0.285438 L-Lysine + 0.00280616 Siroheme + 0.0250106 Undecaprenyl diphosphate + 0.00280616 Manganese + 0.00280616 Zinc + 0.00280616 Spermidine + 0.00280616 Potassium + 0.00280616 Biotin + 0.375389 L-Leucine + 0.241799 L-Isoleucine + 0.0792636 L-Histidine + 0.246697 L-Arginine + 0.00280616 ACP + 0.00280616 Calcium + 0.00280616 Copper + 0.00280616 Magnesium + 0.00280616 Sulfate + 0.0472019 L-Tryptophan + 0.352233 L-Valine + 0.00280616 Chloride + 0.00280616 Co2+ + 0.00280616 Ubiquinone-8 + 0.00280616 Menaquinone 8 + 0.00280616 2-Demethylmenaquinone 8 + 0.0250106 Core oligosaccharide lipid A + 0.0311453 Phosphatidylglycerol (dioctadecanoyl, n-C18:0) + 0.0311453 Phosphatidylethanolamine (dioctadecanoyl, n-C18:0) + 0.0250106 PGP + 0.0311453 Cardiolipin (tetraoctadecanoyl, n-C18:0) + proteinsynth + dnarep + rnatrans -> 40 ADP + 39.9972 Phosphate + 40 H+ + Biomass: total + 0.484606 Diphosphate + 0.00280616 5,6-Dimethylbenzimidazole + 0.00280616 Cobinamide + 0.00280616 Apoprotein + 0.0250106 PGPm1  (cytosol)

36. Peptidoglycan subunit synthesis (R_rxn10199)
   Undecaprenyl-diphospho-N-acetylmuramoyl-(N-acetylglucosamine)-L-ala-D-glu-meso-2,6-diaminopimeloyl-D-ala-D-ala + PGPm1 <-> Undecaprenyl diphosphate + PGP  (cytosol)
   Genes: Latilactobacillus_curvatus_ELA204033__testmultiplegenomes.RAST.CDS.1612 or Latilactobacillus_curvatus_ELA204033__testmultiplegenomes.RAST.CDS.686 or Latilactobacillus_curvatus_ELA204033__testmultiplegenomes.RAST.CDS.1517

37. Lysophospholipase L1 2 acylglycerophosphoethanolamine n C12 0 periplasm (R_rxn08803), EC 3.1.1.5
   H2O + 1-Acyl-sn-glycero-3-phosphoethanolamine (n-C12:0) <-> H+ + Sn-Glycero-3-phosphoethanolamine + Dodecanoate (n-C12:0)  (cytosol)
   Genes: Latilactobacillus_curvatus_ELA204033__testmultiplegenomes.RAST.CDS.115

38. Lysophospholipase L1 2 acylglycerophosphoglycerol n C12 0 periplasm (R_rxn08810), EC 3.1.1.5
   H2O + 1-Acyl-sn-glycero-3-phosphoglycerol (n-C12:0) <-> H+ + Dodecanoate (n-C12:0) + Glycerophosphoglycerol  (cytosol)
   Genes: Latilactobacillus_curvatus_ELA204033__testmultiplegenomes.RAST.CDS.115

39. Lysophospholipase L2 2 acylglycerophosphotidate n C12 0 (R_rxn08817), EC 3.1.1.5
   H2O + 2-dodecanoyl-sn-glycerol 3-phosphate <-> 2 H+ + Glycerol 3-phosphate + Dodecanoate (n-C12:0)  (cytosol)
   Genes: Latilactobacillus_curvatus_ELA204033__testmultiplegenomes.RAST.CDS.115

40. Lysophospholipase L2 2 acylglycerophosphoethanolamine n C12 0 (R_rxn08838), EC 3.1.1.5
   H2O + 2-Acyl-sn-glycero-3-phosphoethanolamine (n-C12:0) <-> H+ + Sn-Glycero-3-phosphoethanolamine + Dodecanoate (n-C12:0)  (cytosol)
   Genes: Latilactobacillus_curvatus_ELA204033__testmultiplegenomes.RAST.CDS.115

41. Lysophospholipase L2 2 acylglycerophosphoglycerol n C12 0 (R_rxn08845), EC 3.1.1.5
   H2O + 2-Acyl-sn-glycero-3-phosphoglycerol (n-C12:0) <-> H+ + Dodecanoate (n-C12:0) + Glycerophosphoglycerol  (cytosol)
   Genes: Latilactobacillus_curvatus_ELA204033__testmultiplegenomes.RAST.CDS.115

42. Glycerophosphodiester phosphodiesterase (R_rxn08669), EC 3.1.4.46
   H2O + Glycerophosphoglycerol -> H+ + Glycerol 3-phosphate + Glycerol  (cytosol)
   Genes: Latilactobacillus_curvatus_ELA204033__testmultiplegenomes.RAST.CDS.1603 or Latilactobacillus_curvatus_ELA204033__testmultiplegenomes.RAST.CDS.1120 or Latilactobacillus_curvatus_ELA204033__testmultiplegenomes.RAST.CDS.312 or Latilactobacillus_curvatus_ELA204033__testmultiplegenomes.RAST.CDS.664

43. glycerol 3 phosphate acyltransferase C16 0 (R_rxn08549), EC 2.3.1.15
   2 H+ + Glycerol 3-phosphate + Palmitoyl-ACP (n-C16:0ACP) -> ACP + 1-hexadecanoyl-sn-glycerol 3-phosphate  (cytosol)
   Genes: Latilactobacillus_curvatus_ELA204033__testmultiplegenomes.RAST.CDS.1511

44. Lysophospholipase L1 2 acylglycerophosphotidate n C16 0 periplasm (R_rxn08799), EC 3.1.1.5
   H2O + 1-hexadecanoyl-sn-glycerol 3-phosphate <-> 2 H+ + Glycerol 3-phosphate + Hexadecanoate (n-C16:0)  (cytosol)
   Genes: Latilactobacillus_curvatus_ELA204033__testmultiplegenomes.RAST.CDS.115

45. glycerol 3 phosphate dehydrogenase menaquinone 8 (R_rxn08557), EC 1.1.99.5
   Glycerol 3-phosphate + Menaquinone 8 -> Dihydroxyacetone phosphate + Menaquinol 8  (cytosol)
   Genes: Latilactobacillus_curvatus_ELA204033__testmultiplegenomes.RAST.CDS.716

46. Glycerophosphodiester phosphodiesterase Glycerophosphoserine (R_rxn08668), EC 3.1.4.46
   H2O + Glycerophosphoserine <-> H+ + L-Serine + Glycerol 3-phosphate  (cytosol)
   Genes: Latilactobacillus_curvatus_ELA204033__testmultiplegenomes.RAST.CDS.1603 or Latilactobacillus_curvatus_ELA204033__testmultiplegenomes.RAST.CDS.1120 or Latilactobacillus_curvatus_ELA204033__testmultiplegenomes.RAST.CDS.312 or Latilactobacillus_curvatus_ELA204033__testmultiplegenomes.RAST.CDS.664

47. Lysophospholipase L1 2 acylglycerophosphotidate n C14 0 periplasm (R_rxn08797), EC 3.1.1.5
   H2O + 1-tetradecanoyl-sn-glycerol 3-phosphate <-> H+ + Glycerol 3-phosphate + Tetradecanoate (n-C14:0)  (cytosol)
   Genes: Latilactobacillus_curvatus_ELA204033__testmultiplegenomes.RAST.CDS.115

48. Lysophospholipase L1 2 acylglycerophosphotidate n C16 1 periplasm (R_rxn08800), EC 3.1.1.5
   H2O + 1-hexadec-9-enoyl-sn-glycerol 3-phosphate <-> 2 H+ + Glycerol 3-phosphate + Hexadecenoate (n-C16:1)  (cytosol)
   Genes: Latilactobacillus_curvatus_ELA204033__testmultiplegenomes.RAST.CDS.115

49. Lysophospholipase L1 2 acylglycerophosphotidate n C18 0 periplasm (R_rxn08801), EC 3.1.1.5
   H2O + 1-octadecanoyl-sn-glycerol 3-phosphate <-> H+ + Glycerol 3-phosphate + Octadecanoate (n-C18:0)  (cytosol)
   Genes: Latilactobacillus_curvatus_ELA204033__testmultiplegenomes.RAST.CDS.115

50. Lysophospholipase L1 2 acylglycerophosphotidate n C18 1 periplasm (R_rxn08802), EC 3.1.1.5
   H2O + 1-octadec-11-enoyl-sn-glycerol 3-phosphate <-> 2 H+ + Glycerol 3-phosphate + Octadecenoate (n-C18:1)  (cytosol)
   Genes: Latilactobacillus_curvatus_ELA204033__testmultiplegenomes.RAST.CDS.115

51. Lysophospholipase L2 2 acylglycerophosphotidate n C14 0 (R_rxn08818), EC 3.1.1.5
   H2O + 2-tetradecanoyl-sn-glycerol 3-phosphate <-> 2 H+ + Glycerol 3-phosphate + Tetradecanoate (n-C14:0)  (cytosol)
   Genes: Latilactobacillus_curvatus_ELA204033__testmultiplegenomes.RAST.CDS.115

52. Lysophospholipase L2 2 acylglycerophosphotidate n C16 0 (R_rxn08820), EC 3.1.1.5
   H2O + 2-hexadecanoyl-sn-glycerol 3-phosphate <-> 2 H+ + Glycerol 3-phosphate + Hexadecanoate (n-C16:0)  (cytosol)
   Genes: Latilactobacillus_curvatus_ELA204033__testmultiplegenomes.RAST.CDS.115

53. Lysophospholipase L2 2 acylglycerophosphotidate n C16 1 (R_rxn08821), EC 3.1.1.5
   H2O + 2-hexadec-9-enoyl-sn-glycerol 3-phosphate <-> 2 H+ + Glycerol 3-phosphate + Hexadecenoate (n-C16:1)  (cytosol)
   Genes: Latilactobacillus_curvatus_ELA204033__testmultiplegenomes.RAST.CDS.115

54. Lysophospholipase L2 2 acylglycerophosphotidate n C18 0 (R_rxn08822), EC 3.1.1.5
   H2O + 2-octadecanoyl-sn-glycerol 3-phosphate <-> 2 H+ + Glycerol 3-phosphate + Octadecanoate (n-C18:0)  (cytosol)
   Genes: Latilactobacillus_curvatus_ELA204033__testmultiplegenomes.RAST.CDS.115

55. Lysophospholipase L2 2 acylglycerophosphotidate n C18 1 (R_rxn08823), EC 3.1.1.5
   H2O + 2-octadec-11-enoyl-sn-glycerol 3-phosphate <-> 2 H+ + Glycerol 3-phosphate + Octadecenoate (n-C18:1)  (cytosol)
   Genes: Latilactobacillus_curvatus_ELA204033__testmultiplegenomes.RAST.CDS.115

56. Phosphatidylglycerol synthase n C12 0 (R_rxn09108), EC 2.7.8.5
   Glycerol 3-phosphate + CDP-1,2-didodecanoylglycerol <-> CMP + Phosphatidylglycerophosphate (didodecanoyl, n-C12:0)  (cytosol)
   Genes: Latilactobacillus_curvatus_ELA204033__testmultiplegenomes.RAST.CDS.386

57. Phosphatidylglycerol synthase n C14 0 (R_rxn09109), EC 2.7.8.5
   Glycerol 3-phosphate + CDP-1,2-ditetradecanoylglycerol <-> CMP + Phosphatidylglycerophosphate (ditetradecanoyl, n-C14:0)  (cytosol)
   Genes: Latilactobacillus_curvatus_ELA204033__testmultiplegenomes.RAST.CDS.386

58. Phosphatidylglycerol synthase n C14 1 (R_rxn09110), EC 2.7.8.5
   Glycerol 3-phosphate + CDP-1,2-ditetradec-7-enoylglycerol <-> CMP + Phosphatidylglycerophosphate (ditetradec-7-enoyl, n-C14:1)  (cytosol)
   Genes: Latilactobacillus_curvatus_ELA204033__testmultiplegenomes.RAST.CDS.386

59. Phosphatidylglycerol synthase n C16 0 (R_rxn09111), EC 2.7.8.5
   Glycerol 3-phosphate + CDP-1,2-dihexadecanoylglycerol <-> CMP + Phosphatidylglycerophosphate (dihexadecanoyl, n-C16:0)  (cytosol)
   Genes: Latilactobacillus_curvatus_ELA204033__testmultiplegenomes.RAST.CDS.386

60. Phosphatidylglycerol synthase n C16 1 (R_rxn09112), EC 2.7.8.5
   Glycerol 3-phosphate + CDP-1,2-dihexadec-9-enoylglycerol <-> CMP + Phosphatidylglycerophosphate (dihexadec-9-enoyl, n-C16:1)  (cytosol)
   Genes: Latilactobacillus_curvatus_ELA204033__testmultiplegenomes.RAST.CDS.386

61. Phosphatidylglycerol synthase n C18 0 (R_rxn09113), EC 2.7.8.5
   Glycerol 3-phosphate + CDP-1,2-dioctadecanoylglycerol <-> CMP + Phosphatidylglycerophosphate (dioctadecanoyl, n-C18:0)  (cytosol)
   Genes: Latilactobacillus_curvatus_ELA204033__testmultiplegenomes.RAST.CDS.386

62. phosphatidylglycerol phosphate phosphatase periplasm n C18 0 (R_rxn09106), EC 3.1.3.27
   H2O + Phosphatidylglycerophosphate (dioctadecanoyl, n-C18:0) -> Phosphate + H+ + Phosphatidylglycerol (dioctadecanoyl, n-C18:0)  (cytosol)
   Genes: unknown gene

63. stearoyl cardiolipin synthase (R_rxn10336)
   2 Phosphatidylglycerol (dioctadecanoyl, n-C18:0) -> Glycerol + Cardiolipin (tetraoctadecanoyl, n-C18:0)  (cytosol)
   Genes: unknown gene

64. Phosphatidylglycerol synthase n C18 1 (R_rxn09114), EC 2.7.8.5
   Glycerol 3-phosphate + CDP-1,2-dioctadec-11-enoylglycerol <-> CMP + Phosphatidylglycerophosphate (dioctadec-11-enoyl, n-C18:1)  (cytosol)
   Genes: Latilactobacillus_curvatus_ELA204033__testmultiplegenomes.RAST.CDS.386

65. isoheptadecanoyl CDPdiacylglycerol sn glycerol 3 phosphate 3 phosphatidyltransferase (R_rxn10259), EC 2.7.8.5
   Glycerol 3-phosphate + cdpdihpdecg <-> CMP + pgpi17  (cytosol)
   Genes: Latilactobacillus_curvatus_ELA204033__testmultiplegenomes.RAST.CDS.386

66. anteisoheptadecanoyl CDPdiacylglycerol sn glycerol 3 phosphate 3 phosphatidyltransferase (R_rxn10260), EC 2.7.8.5
   Glycerol 3-phosphate + cdpdaihpdecg <-> CMP + pgpai17  (cytosol)
   Genes: Latilactobacillus_curvatus_ELA204033__testmultiplegenomes.RAST.CDS.386

67. isotetradecanoyl CDPdiacylglycerol sn glycerol 3 phosphate 3 phosphatidyltransferase (R_rxn10261), EC 2.7.8.5
   Glycerol 3-phosphate + cdpditdecg <-> CMP + pgpi14  (cytosol)
   Genes: Latilactobacillus_curvatus_ELA204033__testmultiplegenomes.RAST.CDS.386

68. isopentadecanoyl CDPdiacylglycerol sn glycerol 3 phosphate 3 phosphatidyltransferase (R_rxn10262), EC 2.7.8.5
   Glycerol 3-phosphate + cdpdipdecg <-> CMP + pgpi15  (cytosol)
   Genes: Latilactobacillus_curvatus_ELA204033__testmultiplegenomes.RAST.CDS.386

69. anteisopentadecanoyl CDPdiacylglycerol sn glycerol 3 phosphate 3 phosphatidyltransferase (R_rxn10263), EC 2.7.8.5
   Glycerol 3-phosphate + cdpdaipdecg <-> CMP + pgpai15  (cytosol)
   Genes: Latilactobacillus_curvatus_ELA204033__testmultiplegenomes.RAST.CDS.386

70. isohexadecanoyl CDPdiacylglycerol sn glycerol 3 phosphate 3 phosphatidyltransferase (R_rxn10264), EC 2.7.8.5
   Glycerol 3-phosphate + cdpdihdecg <-> CMP + pgpi16  (cytosol)
   Genes: Latilactobacillus_curvatus_ELA204033__testmultiplegenomes.RAST.CDS.386

71. Lysophospholipase L1 2 acylglycerophosphoglycerol n C18 1 periplasm (R_rxn08816), EC 3.1.1.5
   H2O + 1-Acyl-sn-glycero-3-phosphoglycerol (n-C18:1) <-> H+ + Glycerophosphoglycerol + Octadecenoate (n-C18:1)  (cytosol)
   Genes: Latilactobacillus_curvatus_ELA204033__testmultiplegenomes.RAST.CDS.115

72. Lysophospholipase L1 2 acylglycerophosphoglycerol n C14 0 periplasm (R_rxn08811), EC 3.1.1.5
   H2O + 1-Acyl-sn-glycero-3-phosphoglycerol (n-C14:0) <-> H+ + Tetradecanoate (n-C14:0) + Glycerophosphoglycerol  (cytosol)
   Genes: Latilactobacillus_curvatus_ELA204033__testmultiplegenomes.RAST.CDS.115

73. Lysophospholipase L1 2 acylglycerophosphoglycerol n C14 1 periplasm (R_rxn08812), EC 3.1.1.5
   H2O + 1-Acyl-sn-glycero-3-phosphoglycerol (n-C14:1) <-> H+ + Tetradecenoate (n-C14:1) + Glycerophosphoglycerol  (cytosol)
   Genes: Latilactobacillus_curvatus_ELA204033__testmultiplegenomes.RAST.CDS.115

74. Lysophospholipase L1 2 acylglycerophosphoglycerol n C16 0 periplasm (R_rxn08813), EC 3.1.1.5
   H2O + 1-Acyl-sn-glycero-3-phosphoglycerol (n-C16:0) <-> H+ + Hexadecanoate (n-C16:0) + Glycerophosphoglycerol  (cytosol)
   Genes: Latilactobacillus_curvatus_ELA204033__testmultiplegenomes.RAST.CDS.115

75. Lysophospholipase L1 2 acylglycerophosphoglycerol n C16 1 periplasm (R_rxn08814), EC 3.1.1.5
   H2O + 1-Acyl-sn-glycero-3-phosphoglycerol (n-C16:1) <-> H+ + Hexadecenoate (n-C16:1) + Glycerophosphoglycerol  (cytosol)
   Genes: Latilactobacillus_curvatus_ELA204033__testmultiplegenomes.RAST.CDS.115

76. Lysophospholipase L1 2 acylglycerophosphoglycerol n C18 0 periplasm (R_rxn08815), EC 3.1.1.5
   H2O + 1-Acyl-sn-glycero-3-phosphoglycerol (n-C18:0) <-> H+ + Glycerophosphoglycerol + Octadecanoate (n-C18:0)  (cytosol)
   Genes: Latilactobacillus_curvatus_ELA204033__testmultiplegenomes.RAST.CDS.115

77. Lysophospholipase L2 2 acylglycerophosphoglycerol n C14 0 (R_rxn08846), EC 3.1.1.5
   H2O + 2-Acyl-sn-glycero-3-phosphoglycerol (n-C14:0) <-> H+ + Tetradecanoate (n-C14:0) + Glycerophosphoglycerol  (cytosol)
   Genes: Latilactobacillus_curvatus_ELA204033__testmultiplegenomes.RAST.CDS.115

78. Lysophospholipase L2 2 acylglycerophosphoglycerol n C16 0 (R_rxn08848), EC 3.1.1.5
   H2O + 2-Acyl-sn-glycero-3-phosphoglycerol (n-C16:0) <-> H+ + Hexadecanoate (n-C16:0) + Glycerophosphoglycerol  (cytosol)
   Genes: Latilactobacillus_curvatus_ELA204033__testmultiplegenomes.RAST.CDS.115

79. Lysophospholipase L2 2 acylglycerophosphoglycerol n C16 1 (R_rxn08849), EC 3.1.1.5
   H2O + 2-Acyl-sn-glycero-3-phosphoglycerol (n-C16:1) <-> H+ + Hexadecenoate (n-C16:1) + Glycerophosphoglycerol  (cytosol)
   Genes: Latilactobacillus_curvatus_ELA204033__testmultiplegenomes.RAST.CDS.115

80. Lysophospholipase L2 2 acylglycerophosphoglycerol n C18 0 (R_rxn08850), EC 3.1.1.5
   H2O + 2-Acyl-sn-glycero-3-phosphoglycerol (n-C18:0) <-> H+ + Glycerophosphoglycerol + Octadecanoate (n-C18:0)  (cytosol)
   Genes: Latilactobacillus_curvatus_ELA204033__testmultiplegenomes.RAST.CDS.115

81. Lysophospholipase L2 2 acylglycerophosphoglycerol n C18 1 (R_rxn08851), EC 3.1.1.5
   H2O + 2-Acyl-sn-glycero-3-phosphoglycerol (n-C18:1) <-> H+ + Glycerophosphoglycerol + Octadecenoate (n-C18:1)  (cytosol)
   Genes: Latilactobacillus_curvatus_ELA204033__testmultiplegenomes.RAST.CDS.115

82. Lysophospholipase L2 2 acylglycerophosphoethanolamine n C18 1 (R_rxn08844), EC 3.1.1.5
   H2O + 2-Acyl-sn-glycero-3-phosphoethanolamine (n-C18:1) <-> H+ + Sn-Glycero-3-phosphoethanolamine + Octadecenoate (n-C18:1)  (cytosol)
   Genes: Latilactobacillus_curvatus_ELA204033__testmultiplegenomes.RAST.CDS.115

83. Lysophospholipase L1 2 acylglycerophosphoethanolamine n C14 0 periplasm (R_rxn08804), EC 3.1.1.5
   H2O + 1-Acyl-sn-glycero-3-phosphoethanolamine (n-C14:0) <-> H+ + Sn-Glycero-3-phosphoethanolamine + Tetradecanoate (n-C14:0)  (cytosol)
   Genes: Latilactobacillus_curvatus_ELA204033__testmultiplegenomes.RAST.CDS.115

84. Lysophospholipase L1 2 acylglycerophosphoethanolamine n C14 1 periplasm (R_rxn08805), EC 3.1.1.5
   H2O + 1-Acyl-sn-glycero-3-phosphoethanolamine (n-C14:1) <-> H+ + Sn-Glycero-3-phosphoethanolamine + Tetradecenoate (n-C14:1)  (cytosol)
   Genes: Latilactobacillus_curvatus_ELA204033__testmultiplegenomes.RAST.CDS.115

85. Lysophospholipase L1 2 acylglycerophosphoethanolamine n C16 0 periplasm (R_rxn08806), EC 3.1.1.5
   H2O + 1-Acyl-sn-glycero-3-phosphoethanolamine (n-C16:0) <-> H+ + Sn-Glycero-3-phosphoethanolamine + Hexadecanoate (n-C16:0)  (cytosol)
   Genes: Latilactobacillus_curvatus_ELA204033__testmultiplegenomes.RAST.CDS.115

86. Lysophospholipase L1 2 acylglycerophosphoethanolamine n C16 1 periplasm (R_rxn08807), EC 3.1.1.5
   H2O + 1-Acyl-sn-glycero-3-phosphoethanolamine (n-C16:1) <-> H+ + Sn-Glycero-3-phosphoethanolamine + Hexadecenoate (n-C16:1)  (cytosol)
   Genes: Latilactobacillus_curvatus_ELA204033__testmultiplegenomes.RAST.CDS.115

87. Lysophospholipase L2 2 acylglycerophosphoethanolamine n C14 0 (R_rxn08839), EC 3.1.1.5
   H2O + 2-Acyl-sn-glycero-3-phosphoethanolamine (n-C14:0) <-> H+ + Sn-Glycero-3-phosphoethanolamine + Tetradecanoate (n-C14:0)  (cytosol)
   Genes: Latilactobacillus_curvatus_ELA204033__testmultiplegenomes.RAST.CDS.115

88. Lysophospholipase L2 2 acylglycerophosphoethanolamine n C16 0 (R_rxn08841), EC 3.1.1.5
   H2O + 2-Acyl-sn-glycero-3-phosphoethanolamine (n-C16:0) <-> H+ + Sn-Glycero-3-phosphoethanolamine + Hexadecanoate (n-C16:0)  (cytosol)
   Genes: Latilactobacillus_curvatus_ELA204033__testmultiplegenomes.RAST.CDS.115

89. Lysophospholipase L2 2 acylglycerophosphoethanolamine n C16 1 (R_rxn08842), EC 3.1.1.5
   H2O + 2-Acyl-sn-glycero-3-phosphoethanolamine (n-C16:1) <-> H+ + Sn-Glycero-3-phosphoethanolamine + Hexadecenoate (n-C16:1)  (cytosol)
   Genes: Latilactobacillus_curvatus_ELA204033__testmultiplegenomes.RAST.CDS.115

90. Lysophospholipase L2 2 acylglycerophosphoethanolamine n C18 0 (R_rxn08843), EC 3.1.1.5
   H2O + 2-Acyl-sn-glycero-3-phosphoethanolamine (n-C18:0) <-> H+ + Sn-Glycero-3-phosphoethanolamine + Octadecanoate (n-C18:0)  (cytosol)
   Genes: Latilactobacillus_curvatus_ELA204033__testmultiplegenomes.RAST.CDS.115

91. Phosphatidylserine syntase n C18 0 (R_rxn09210), EC 2.7.8.8
   L-Serine + CDP-1,2-dioctadecanoylglycerol -> 2 H+ + CMP + Phosphatidylserine (dioctadecanoyl, n-C18:0)  (cytosol)
   Genes: unknown gene

92. Phosphatidylserine decarboxylase n C18 0 (R_rxn09202), EC 4.1.1.65
   2 H+ + Phosphatidylserine (dioctadecanoyl, n-C18:0) -> CO2 + Phosphatidylethanolamine (dioctadecanoyl, n-C18:0)  (cytosol)
   Genes: unknown gene

93. hydrogen ferredoxin oxidoreductase (R_rxn05759), EC 1.12.7.2, 1.12.99.-
   2 H+ + 2 Reduced ferredoxin <-> 2 Oxidized ferredoxin + Hydrogen  (cytosol)
   Genes: (Latilactobacillus_curvatus_ELA204033__testmultiplegenomes.RAST.CDS.719 or Latilactobacillus_curvatus_ELA204033__testmultiplegenomes.RAST.CDS.1263) or Latilactobacillus_curvatus_ELA204033__testmultiplegenomes.RAST.CDS.220 or Latilactobacillus_curvatus_ELA204033__testmultiplegenomes.RAST.CDS.219

94. peptide methionine thioredoxin disulfide S oxidoreductase (R_rxn07438), EC 1.8.4.12
   H2O + Oxidized thioredoxin + peptmet_L <-> Reduced thioredoxin + peptmetox_L  (cytosol)
   Genes: Latilactobacillus_curvatus_ELA204033__testmultiplegenomes.RAST.CDS.1460

95. L methionine thioredoxin disulfide S oxidoreductase L methionine R S oxide forming (R_rxn07439), EC 1.8.4.14
   H2O + L-Methionine + Oxidized thioredoxin <-> Reduced thioredoxin + L-methionine-R-sulfoxide  (cytosol)
   Genes: Latilactobacillus_curvatus_ELA204033__testmultiplegenomes.RAST.CDS.503

96. N Acetyl D glucosamineanhydrousN Acetylmuramyl tripeptide amidase periplasm (R_rxn08073)
   H2O + N-Acetyl-D-glucosamine(anhydrous)N-Acetylmuramyl-tripeptide <-> L-alanine-D-glutamate-meso-2,6-diaminoheptanedioate + N-Acetyl-D-glucosamine(anhydrous)N-Acetylmuramic acid  (cytosol)
   Genes: Latilactobacillus_curvatus_ELA204033__testmultiplegenomes.RAST.CDS.1777 or Latilactobacillus_curvatus_ELA204033__testmultiplegenomes.RAST.CDS.1462

97. anhydrous N Acetylmuramyl tripeptide amidase (R_rxn08123)
   H2O + 1,6-anhydrous-N-Acetylmuramyl-tripeptide <-> L-alanine-D-glutamate-meso-2,6-diaminoheptanedioate + 1,6-anhydrous-N-Acetylmuramate  (cytosol)
   Genes: Latilactobacillus_curvatus_ELA204033__testmultiplegenomes.RAST.CDS.1462 or Latilactobacillus_curvatus_ELA204033__testmultiplegenomes.RAST.CDS.1777

98. anhydrous N Acetylmuramyl tetrapeptide amidase (R_rxn08124)
   H2O + 1,6-anhydrous-N-Acetylmuramyl-tetrapeptide <-> 1,6-anhydrous-N-Acetylmuramate + L-alanine-D-glutamate-meso-2,6-diaminoheptanedioate-D-alanine  (cytosol)
   Genes: Latilactobacillus_curvatus_ELA204033__testmultiplegenomes.RAST.CDS.1777 or Latilactobacillus_curvatus_ELA204033__testmultiplegenomes.RAST.CDS.1462

99. diacylglycerol kinase n C12 0 (R_rxn08294), EC 2.7.1.107
   ATP + 1,2-Diacyl-sn-glycerol (didodecanoyl, n-C12:0) -> ADP + 1,2-didodecanoyl-sn-glycerol 3-phosphate  (cytosol)
   Genes: Latilactobacillus_curvatus_ELA204033__testmultiplegenomes.RAST.CDS.1449

100. CDP diacylglycerol synthetase n C12 0 (R_rxn08306), EC 2.7.7.41
   CTP + 1,2-didodecanoyl-sn-glycerol 3-phosphate -> H+ + Diphosphate + CDP-1,2-didodecanoylglycerol  (cytosol)
   Genes: Latilactobacillus_curvatus_ELA204033__testmultiplegenomes.RAST.CDS.1212

101. diacylglycerol kinase n C14 0 (R_rxn08295), EC 2.7.1.107
   ATP + 1,2-Diacyl-sn-glycerol (ditetradecanoyl, n-C14:0) -> ADP + 1,2-ditetradecanoyl-sn-glycerol 3-phosphate  (cytosol)
   Genes: Latilactobacillus_curvatus_ELA204033__testmultiplegenomes.RAST.CDS.1449